Pathway: Nitrotoluene degradation - Pantoea ananatis AJ13355
KEGG pathway paj00633
Organism: Pantoea ananatis AJ13355 (Prokaryotes > Bacteria > Enterobacteria > Pantoea)
Projected from a reference pathway through KEGG orthologs, so not all of it need apply to this organism.
Class: Metabolism > Xenobiotics biodegradation and metabolism

## Reactions
Trinitrotoluene => 4-Hydroxylamino-2,6-dinitrotoluene. Trinitrotoluene + 2 NADPH + 2 H+ <=> 4-Hydroxylamino-2,6-dinitrotoluene + 2 NADP+ + H2O (R08014, EC 1.-.-.-). Catalysed by nitroreductase: nfsA (PAJ_0632); N-ethylmaleimide reductase: nemA (PAJ_0912), nemA (PAJ_1082).
Trinitrotoluene => 4-Hydroxylamino-2,6-dinitrotoluene. Trinitrotoluene + 2 NADH + 2 H+ <=> 4-Hydroxylamino-2,6-dinitrotoluene + 2 NAD+ + H2O (R08017, EC 1.-.-.-). Catalysed by nitroreductase: nfsA; N-ethylmaleimide reductase: nemA.
Trinitrotoluene => 2-Hydroxylamino-4,6-dinitrotoluene. Trinitrotoluene + 2 NADH + 2 H+ <=> 2-Hydroxylamino-4,6-dinitrotoluene + 2 NAD+ + H2O (R08042, EC 1.-.-.-). Catalysed by nitroreductase: nfsA; N-ethylmaleimide reductase: nemA.
